Oxidative phosphorylation in Neisseria elongata subsp. glycolytica ATCC 29315
Subsystem of AGORA 1.03 Neisseria elongata subsp. glycolytica ATCC 29315, a genome-scale metabolic model of Neisseria elongata subsp. glycolytica ATCC 29315. It holds 4 reactions and 11 genes.

reaction | equation | compartment | EC | gene rule | PMID
CCOuq: Cytochrome Cbb3 oxidase (Ubiquinol) | 4 proton [cytosol] + 0.5 O2 [cytosol] + Ubiquinol-8 [cytosol] → Water [cytosol] + 4 proton [extracellular space] + Ubiquinone-8 [cytosol] | several | - | 546263.3.peg.1650 and 546263.3.peg.1651 and 546263.3.peg.1653 and 546263.3.peg.1654 and 546263.3.peg.1655 | -
CYO1b: cytochrome-c oxidase (2 protons) | 2 Ferrocytochrome C + 2 proton + 0.5 O2 → 2 Ferricytochrome c + Water | cytosol | - | (g.2182.peg.435 or g.2182.peg.341 or g.2182.peg.2377) or g.2182.peg.31 or g.2182.peg.134 | -
CYOmq: Cytochrome oxidase, proton pump (Menaquinol) | 4 proton [cytosol] + Menaquinol 8 [cytosol] + 0.5 O2 [cytosol] → Water [cytosol] + 4 proton [extracellular space] + Menaquinone 8 [cytosol] | several | - | 546263.3.peg.1650 and 546263.3.peg.1651 and 546263.3.peg.1653 and 546263.3.peg.1654 and 546263.3.peg.1655 | -
PPA: Inorganic Diphosphatase | Water + Diphosphate → proton + 2 hydrogenphosphate | cytosol | 3.6.1.1 | g.2182.peg.1553 | -